AGORA2 Staphylococcus epidermidis NIHLM053: Arginine and proline metabolism
Organism: Staphylococcus epidermidis NIHLM053
35 reactions and 52 genes.

reaction | equation | compartment | EC | gene rule | PMID
1-Pyrroline-4-hydroxy-2-carboxylate aminohydrolase (decyclizing) | 1-Pyrroline-4-hydroxy-2-carboxylate + H2O + H+ <=> 2,5-Dioxopentanoate + Ammonium | cytosol | 3.5.4.22 | HMPREF9988_RS08000 | -
5-deoxyadenosine nuclosidase | 5-Deoxyadenosine + H2O => 5-deoxyribose + Adenine | cytosol | - | - | -
acetylornithine transaminase | N(2)-acetyl-L-ornithine + 2-Oxoglutarate <=> 2-acetamido-5-oxopentanoate + L-glutamate | cytosol | 2.6.1.11 | 979206.3.874_7.peg | -
ornithine transacetylase | N(2)-acetyl-L-ornithine + L-glutamate <=> N-acetyl-L-glutamate(2-) + Ornithine | cytosol | 2.3.1.35 | 979206.3.1307_17.peg or 979206.3.1483_17.peg or 979206.3.568_17.peg | -
acetylglutamate kinase | N-acetyl-L-glutamate(2-) + ATP => N-acetyl-L-gamma-glutamyl phosphate(3-) + ADP | cytosol | 2.7.2.8 | 979206.3.872_19_1.peg or 979206.3.873_19_1.peg | -
L-Arginine:glycine amidinotransferase | 4-Aminobutanoate + L-arginine <=> 4-Guanidinobutanoate + Ornithine | cytosol | - | HMPREF9988_RS08035 or WP_002496805.1 | -
ornithine cyclodeaminase | Ornithine => Ammonium + L-proline | cytosol | 4.3.1.12 | 979206.3.424.peg | -
L-ProlineNADP+ 5-oxidoreductase | NADP+ + L-proline <=> 1-Pyrroline-5-carboxylate + 2 H+ + NADPH | cytosol | 1.5.1.2 | proC or HMPREF9988_RS04315 | -
L-ProlineNAD+ 5-Oxidoreductase | NAD+ + L-proline => 1-Pyrroline-5-carboxylate + 2 H+ + NADH | cytosol | 1.5.1.2, 1.5.99.8 | proC or HMPREF9988_RS04315 | -
Proline Dehydrogenase | FAD + L-proline => 1-Pyrroline-5-carboxylate + FADH2 + H+ | cytosol | 1.5.-.-, 1.5.99.8 | HMPREF9988_RS07980 | -
Adenosylmethionine Decarboxylase | S-Adenosyl-L-methionine + H+ => S-Adenosylmethioninamine + CO2 | cytosol | 4.1.1.50 | - | -
allophanate hydrolase | Allophanate + H2O + 3 H+ => 2 CO2 + 2 Ammonium | cytosol | 3.5.1.54 | (WP_002496153.1 or WP_002496735.1 or WP_002491475.1 or WP_002496734.1) or ((HMPREF9988_RS11150 or HMPREF9988_RS03960) and (HMPREF9988_RS11155 or HMPREF9988_RS03955)) | -
amidase | 4-Guanidinobutanamide + H2O => 4-Guanidinobutanoate + Ammonium | cytosol | 3.5.1.4 | HMPREF9988_RS10930 | -
amidase | H2O + 2-Phenylacetamide => Ammonium + phenylacetate | cytosol | 3.5.1.4 | HMPREF9988_RS10930 | -
amidase | Acetamide + H2O => Acetate + Ammonium | cytosol | 3.5.1.4 | HMPREF9988_RS10930 | -
amidase | Acrylamide + H2O => acrylate + Ammonium | cytosol | 3.5.1.4 | HMPREF9988_RS10930 | -
Arginine deiminase | L-arginine + H2O => L-citrulline + Ammonium | cytosol | 3.5.3.6 | (WP_002496631.1 or HMPREF9988_RS07575) or (HMPREF9988_RS07575 or WP_002496631.1) | -
arginine decarboxylase | L-arginine + H+ => agmatinium(2+) + CO2 | cytosol | 4.1.1.19 | HMPREF9988_RS11835 | -
ATP:agmatine N4-phosphotransferase | agmatinium(2+) + ATP <=> ADP + 2 H+ + N4-Phosphoagmatine | cytosol | - | HMPREF9988_RS02365 | -
Carbamate kinase | ATP + CO2 + Ammonium <=> ADP + Carbamoyl phosphate + 2 H+ | cytosol | 2.7.2.2 | HMPREF9988_RS02860 or WP_002446871.1 | -
N-acetylornithine carbamoyltransferase | N(2)-acetyl-L-ornithine + Carbamoyl phosphate => N-Acetyl-L-citrulline + phosphate | cytosol | 2.1.3.9 | WP_002497048.1 or HMPREF9988_RS09220 | -
Creatinine iminohydrolase | creatinine + H2O + H+ <=> N-Methylhydantoin + Ammonium | cytosol | - | HMPREF9988_RS07990 | -
L-Erythro-4-Hydroxyglutamate:2-Oxoglutarate Aminotransferase | 2-Oxoglutarate + erythro-4-hydroxy-L-glutamate(1-) => 4-hydroxy-2-oxoglutarate(2-) + L-glutamate | cytosol | 2.6.1.1 | WP_002457922.1 or HMPREF9988_RS09085 | -
gamma-glutamyl-gamma aminobutyric acid dehydrogenase | gamma-glutamyl-gamma-butyraldehyde + H2O + NADP+ <=> gamma-glutamyl-gamma aminobutyric acid + 2 H+ + NADPH | cytosol | 1.2.1.- | WP_002457472.1 or HMPREF9988_RS11600 | -
Gamma-glutamyl-gamma aminobutyric acid dehydrogenase, NAD | gamma-glutamyl-gamma-butyraldehyde + H2O + NAD+ <=> gamma-glutamyl-gamma aminobutyric acid + 2 H+ + NADH | cytosol | 1.2.1.- | HMPREF9988_RS11600 or WP_002457472.1 | -
methylthioadenosine nucleosidase | 5-Methylthioadenosine + H2O => 5-Methylthio-D-ribose + Adenine | cytosol | 3.2.2.16 | HMPREF9988_RS11125 and HMPREF9988_RS11125 | -
Nitric Oxide Synthase (Intermediate Forming) | L-arginine + H+ + NADPH + O2 => H2O + NADP+ + N-(omega)-Hydroxyarginine | cytosol | 1.14.13.39 | HMPREF9988_RS08985 | -
N-(omega)-Hydroxyarginine,NADPH:oxygen oxidoreductase (nitric-oxide-forming) | NADPH + 2 N-(omega)-Hydroxyarginine + 2 O2 => 2 L-citrulline + 2 H2O + H+ + NADP+ + 2 Nitric oxide | cytosol | 1.14.13.165 | HMPREF9988_RS08985 | -
Proline dehydrogenase (trans-4-Hydroxy-L-proline) | trans-4-hydroxy-L-proline + FAD <=> L-1-Pyrroline-3-hydroxy-5-carboxylate + FADH2 + H+ | cytosol | 1.5.99.8 | HMPREF9988_RS07980 or HMPREF9988_RS04715 | -
Spermidine:putrescine 4-aminobutyltransferase | Putrescine + Spermidine <=> trimethylenediaminium + Homospermidine | cytosol | - | WP_002447675.1 or HMPREF9988_RS08405 | -
Putrescine:putrescine 4-aminobutyltransferase (ammonia-forming) | 2 Putrescine <=> Homospermidine + Ammonium | cytosol | - | WP_002447675.1 or HMPREF9988_RS08405 | -
Succinylarginine dihydrolase | 2 H2O + 2 H+ + N2-Succinyl-L-arginine => CO2 + 2 Ammonium + N2-Succinyl-L-ornithine | cytosol | 2.6.1.69 | HMPREF9988_RS07575 or WP_002496631.1 | -
Spermidine acetyltransferase | Acetyl-CoA + Spermidine => N(1)-acetylspermidinium(2+) + CoA + H+ | cytosol | 2.3.1.57 | WP_001832188.1 or HMPREF9988_RS11830 | -
Spermidine acetyltransferase (N8) | Acetyl-CoA + Spermidine => CoA + H+ + N(8)-acetylspermidinium(2+) | cytosol | 2.3.1.57, 2.6.1.29 | HMPREF9988_RS11830 or WP_001832188.1 | -
urease | H2O + 2 H+ + Urea => CO2 + 2 Ammonium | cytosol | 3.5.1.5 | (HMPREF9988_RS10515 and HMPREF9988_RS10525 and unknown gene) or ((HMPREF9988_RS10545 or WP_002496180.1) and (HMPREF9988_RS10540 or WP_002447292.1) and (HMPREF9988_RS10535 or WP_002447293.1) and (WP_002457967.1 or HMPREF9988_RS10530)) | -